De Novo Triacylglycerol Biosynthesis TG(20:4(5Z,8Z,11Z,14Z)/20:4(5Z,8Z,11Z,14Z)/22:1(13Z)) (SMP0068044, PW069054)

Organism: Mus musculus
Category: Metabolite Pathway / Metabolic

Description
A triglyceride (TG, triacylglycerol, TAG, or triacylglyceride) is an ester derived from glycerol and three fatty acids. Triglycerides are the main constituents of body fat in humans and other animals, as well as vegetable fat. They are also present in the blood to enable the bidirectional transference of adipose fat and blood glucose from the liver, and are a major component of human skin oils (Wikipedia). De novo biosynthesis of triglycerides is also known as the phosphatidic acid pathway, and it is mainly associated with the liver and adipose tissue. All membrane-localized enzymes are coloured dark green in the image. First, dihydroxyacetone phosphate (or glycerone phosphate) from glycolysis is used by the cytosolic enzyme glycerol-3-phosphate dehydrogenase [NAD(+)] to synthesize sn-glycerol 3-phosphate. Second, the mitochondrial outer membrane enzyme glycerol-3-phosphate acyltransferase esterifies an acyl-group to the sn-1 position of sn-glycerol 3-phosphate to form 1-acyl-sn-glycerol 3-phosphate (lysophosphatidic acid or LPA). The next three steps are localized to the endoplasmic reticulum membrane. The enzyme 1-acyl-sn-glycerol-3-phosphate acyltransferase converts LPA into phosphatidic acid (1,2-diacyl-sn-glycerol 3-phosphate) by esterifying an acyl-group to the sn-2 position of the glycerol backbone. Next, magnesium-dependent phosphatidate phosphatase catalyzes the conversion of phosphatidic acid into diacylglycerol. Last, the enzyme diacylglycerol O-acyltransferase synthesizes triacylglycerol from diacylglycerol and a fatty acyl-CoA.

Steps
1. NADH + Dihydroxyacetone phosphate + Hydrogen Ion => NAD + Glycerol 3-phosphate; enzyme: Glycerol-3-phosphate dehydrogenase [NAD(+)], cytoplasmic (Gpd1)
2. Arachidonyl-CoA + Glycerol 3-phosphate => Coenzyme A + LPA(20:4(5Z,8Z,11Z,14Z)/0:0); enzyme: Glycerol-3-phosphate acyltransferase 1, mitochondrial (Gpam)
3. Transport: LPA(20:4(5Z,8Z,11Z,14Z)/0:0) [Mitochondrial Outer Membrane] => LPA(20:4(5Z,8Z,11Z,14Z)/0:0) [Endoplasmic Reticulum Membrane]
4. LPA(20:4(5Z,8Z,11Z,14Z)/0:0) + Arachidonyl-CoA => Coenzyme A + PA(20:4(5Z,8Z,11Z,14Z)/20:4(5Z,8Z,11Z,14Z)); enzyme: 1-acyl-sn-glycerol-3-phosphate acyltransferase beta (Agpat2)
5. Water + PA(20:4(5Z,8Z,11Z,14Z)/20:4(5Z,8Z,11Z,14Z)) => Phosphate + DG(20:4(5Z,8Z,11Z,14Z)/20:4(5Z,8Z,11Z,14Z)/0:0); enzyme: Phosphatidate phosphatase LPIN1 (Lpin1)
6. DG(20:4(5Z,8Z,11Z,14Z)/20:4(5Z,8Z,11Z,14Z)/0:0) + Erucoyl-CoA => Coenzyme A + TG(20:4(5Z,8Z,11Z,14Z)/20:4(5Z,8Z,11Z,14Z)/22:1(13Z)); enzyme: Diacylglycerol O-acyltransferase 1 (Dgat1)

Linked pathways
Glycolysis via Dihydroxyacetone phosphate

Proteins
Diacylglycerol O-acyltransferase 1 (Dgat1, Q9Z2A7); Glycerol-3-phosphate acyltransferase 1, mitochondrial (Gpam, Q61586); Phosphatidate phosphatase LPIN1 (Lpin1, Q91ZP3); 1-acyl-sn-glycerol-3-phosphate acyltransferase beta (Agpat2, Q8K3K7); Glycerol-3-phosphate dehydrogenase [NAD(+)], cytoplasmic (Gpd1, P13707)

Metabolites
Arachidonyl-CoA; Coenzyme A; DG(20:4(5Z,8Z,11Z,14Z)/20:4(5Z,8Z,11Z,14Z)/0:0); Dihydroxyacetone phosphate; Erucoyl-CoA; Glycerol 3-phosphate; Hydrogen Ion; LPA(20:4(5Z,8Z,11Z,14Z)/0:0); NAD; NADH; PA(20:4(5Z,8Z,11Z,14Z)/20:4(5Z,8Z,11Z,14Z)); Phosphate; TG(20:4(5Z,8Z,11Z,14Z)/20:4(5Z,8Z,11Z,14Z)/22:1(13Z)); Water

References
PMID 8944226, PMID 3027100, PMID 3755721, PMID 3015943, PMID 11792863, PMID 11138012, PMID 16141072